Pathway: Biosynthesis of secondary metabolites - Methylobacterium sp. AMS5 (part 3 of 3)
KEGG pathway meta01110
Organism: Methylobacterium sp. AMS5 (Prokaryotes > Bacteria > Alphaproteobacteria > Methylobacterium)
Genes are placed on KEGG's reference pathway by orthology. The organism may not use every step.

## Further reactions
sn-Glycerol 3-phosphate <=> Glycerone phosphate. sn-Glycerol 3-phosphate + FAD <=> Glycerone phosphate + FADH2 (R00848, EC 1.1.5.3). Catalysed by glycerol-3-phosphate dehydrogenase: Y590_24490.
sn-Glycerol 3-phosphate <=> 1-Acyl-sn-glycerol 3-phosphate. Acyl phosphate + sn-Glycerol 3-phosphate <=> 1-Acyl-sn-glycerol 3-phosphate + Orthophosphate (R12241, EC 2.3.1.275). Catalysed by acyl phosphate:glycerol-3-phosphate acyltransferase: Y590_16230.
D-Ribulose 5-phosphate <=> D-Xylulose 5-phosphate (R01529, EC 5.1.3.1). Catalysed by ribulose-phosphate 3-epimerase: Y590_03955.
2-Polyprenyl-6-methoxyphenol <=> 2-Polyprenyl-6-methoxy-1,4-benzoquinone. 2-Polyprenyl-6-methoxyphenol + Oxygen <=> 2-Polyprenyl-6-methoxy-1,4-benzoquinone + H2O (R08773, EC 1.14.13.-). Catalysed by 2-octaprenyl-6-methoxyphenol hydroxylase: Y590_09975, Y590_19395.
2-Polyprenyl-6-methoxy-1,4-benzoquinone <=> 2-Polyprenyl-3-methyl-6-methoxy-1,4-benzoquinone. 2-Polyprenyl-6-methoxy-1,4-benzoquinone + S-Adenosyl-L-methionine <=> 2-Polyprenyl-3-methyl-6-methoxy-1,4-benzoquinone + S-Adenosyl-L-homocysteine (R08774). Catalysed by demethylmenaquinone methyltransferase / 2-methoxy-6-polyprenyl-1,4-benzoquinol methylase: Y590_19535.
D-Fructose 1,6-bisphosphate <=> Glycerone phosphate + D-Glyceraldehyde 3-phosphate (R01068, EC 4.1.2.13). Catalysed by fructose-bisphosphate aldolase, class II: Y590_11430.
D-Glyceraldehyde 3-phosphate <=> Glycerone phosphate (R01015, EC 5.3.1.1). Catalysed by triosephosphate isomerase (TIM): Y590_23875.
D-Glyceraldehyde 3-phosphate <=> 3-Phospho-D-glyceroyl phosphate. D-Glyceraldehyde 3-phosphate + Orthophosphate + NAD+ <=> 3-Phospho-D-glyceroyl phosphate + NADH + H+ (R01061, EC 1.2.1.12). Catalysed by glyceraldehyde 3-phosphate dehydrogenase (phosphorylating): gapA (Y590_11415).
D-Glyceraldehyde 3-phosphate + D-Fructose 6-phosphate <=> D-Erythrose 4-phosphate + D-Xylulose 5-phosphate. D-Fructose 6-phosphate + D-Glyceraldehyde 3-phosphate <=> D-Erythrose 4-phosphate + D-Xylulose 5-phosphate (R01067, EC 2.2.1.1). Catalysed by transketolase: Y590_09990, Y590_09995, Y590_22950.
D-Glyceraldehyde 3-phosphate + Sedoheptulose 7-phosphate <=> D-Xylulose 5-phosphate + D-Ribose 5-phosphate. Sedoheptulose 7-phosphate + D-Glyceraldehyde 3-phosphate <=> D-Ribose 5-phosphate + D-Xylulose 5-phosphate (R01641, EC 2.2.1.1). Catalysed by transketolase: Y590_09990, Y590_09995, Y590_22950.
D-Ribose 5-phosphate <=> 5-Phospho-alpha-D-ribose 1-diphosphate. ATP + D-Ribose 5-phosphate <=> AMP + 5-Phospho-alpha-D-ribose 1-diphosphate (R01049, EC 2.7.6.1). Catalysed by ribose-phosphate pyrophosphokinase: Y590_19080.
D-Ribose 5-phosphate <=> D-Ribulose 5-phosphate (R01056, EC 5.3.1.6). Catalysed by ribose 5-phosphate isomerase A: Y590_11070.
D-Glyceraldehyde 3-phosphate + Sedoheptulose 7-phosphate <=> D-Erythrose 4-phosphate + D-Fructose 6-phosphate. Sedoheptulose 7-phosphate + D-Glyceraldehyde 3-phosphate <=> D-Erythrose 4-phosphate + D-Fructose 6-phosphate (R08575, EC 2.2.1.2). Catalysed by transaldolase / glucose-6-phosphate isomerase: Y590_22955.
D-Fructose 6-phosphate <=> D-Fructose 1,6-bisphosphate. D-Fructose 1,6-bisphosphate + H2O <=> D-Fructose 6-phosphate + Orthophosphate (R00762, EC 3.1.3.11). Catalysed by fructose-1,6-bisphosphatase I: Y590_03905; fructose-1,6-bisphosphatase II / sedoheptulose-1,7-bisphosphatase: glpX (Y590_09360).
D-Mannose 1-phosphate <=> NDP-D-mannose (R11429). Catalysed by NDP-mannose synthase: Y590_19265.
2-Oxoadipate <=> Glutaryl-CoA. 2-Oxoadipate + CoA + NAD+ <=> Glutaryl-CoA + CO2 + NADH + H+ (R01933, EC 1.2.1.-). Catalysed by dihydrolipoyl dehydrogenase: Y590_07765, Y590_13460, Y590_20340; 2-oxoglutarate dehydrogenase E2 component (dihydrolipoamide succinyltransferase): Y590_07755.
Indole <=> L-Tryptophan. L-Serine + Indole <=> L-Tryptophan + H2O (R00674, EC 4.2.1.20). Catalysed by tryptophan synthase alpha chain: trpA; tryptophan synthase beta chain: Y590_00205.
L-Arginine <=> Urea + L-Ornithine. L-Arginine + H2O <=> L-Ornithine + Urea (R00551, EC 3.5.3.1). Catalysed by arginase: Y590_01725.
Urea <=> Urea-1-carboxylate. ATP + Urea + HCO3- <=> ADP + Orthophosphate + Urea-1-carboxylate (R00774, EC 6.3.4.6). Catalysed by urea/guanidine carboxylase: Y590_18480.
Urea-1-carboxylate <=> CO2. Urea-1-carboxylate + H2O <=> 2 CO2 + 2 Ammonia (R00005, EC 3.5.1.54). Catalysed by allophanate hydrolase: Y590_18470.
Propanoyl-CoA <=> (S)-Methylmalonyl-CoA. ATP + Propanoyl-CoA + HCO3- <=> ADP + Orthophosphate + (S)-Methylmalonyl-CoA (R01859, EC 6.4.1.3). Catalysed by propionyl-CoA carboxylase alpha subunit: Y590_14530; propionyl-CoA carboxylase beta subunit: Y590_00855.
Prephenate <=> 3-(4-Hydroxyphenyl)pyruvate. Prephenate + NAD+ <=> 3-(4-Hydroxyphenyl)pyruvate + CO2 + NADH + H+ (R01728, EC 1.3.1.12). Catalysed by cyclohexadieny/prephenate dehydrogenase: Y590_07445.
Isocitrate <=> Oxalosuccinate. Isocitrate + NADP+ <=> Oxalosuccinate + NADPH + H+ (R01899, EC 1.1.1.42). Catalysed by isocitrate dehydrogenase: Y590_15310.
Oxalosuccinate <=> 2-Oxoglutarate. Oxalosuccinate <=> 2-Oxoglutarate + CO2 (R00268, EC 1.1.1.42). Catalysed by isocitrate dehydrogenase: Y590_15310.
(S)-Malate <=> Oxaloacetate. (S)-Malate + Quinone <=> Oxaloacetate + Hydroquinone (R00361, EC 1.1.5.4). Catalysed by malate dehydrogenase (quinone): Y590_07040.
(S)-Malate <=> Fumarate. (S)-Malate <=> Fumarate + H2O (R01082, EC 4.2.1.2). Catalysed by fumarate hydratase, class II: fumC (Y590_12780).
D-Glucose 1-phosphate <=> alpha-D-Glucose 6-phosphate (R00959, EC 5.4.2.2). Catalysed by phosphoglucomutase: Y590_13955; phosphomannomutase / phosphoglucomutase: Y590_20555.
alpha-D-Glucose 6-phosphate <=> beta-D-Glucose 6-phosphate (R02739, EC 5.3.1.9). Catalysed by transaldolase / glucose-6-phosphate isomerase: Y590_22955.
beta-D-Glucose 6-phosphate <=> D-Glucono-1,5-lactone 6-phosphate. beta-D-Glucose 6-phosphate + NADP+ <=> D-Glucono-1,5-lactone 6-phosphate + NADPH + H+ (R02736, EC 1.1.1.363, 1.1.1.49). Catalysed by glucose-6-phosphate 1-dehydrogenase: Y590_01730, Y590_07080, Y590_12030.
D-Glucono-1,5-lactone 6-phosphate <=> 6-Phospho-D-gluconate. D-Glucono-1,5-lactone 6-phosphate + H2O <=> 6-Phospho-D-gluconate (R02035, EC 3.1.1.31). Catalysed by 6-phosphogluconolactonase: Y590_24665.
6-Phospho-D-gluconate <=> D-Ribulose 5-phosphate. 6-Phospho-D-gluconate + NADP+ <=> D-Ribulose 5-phosphate + CO2 + NADPH + H+ (R01528, EC 1.1.1.44). Catalysed by 6-phosphogluconate dehydrogenase: Y590_24660.
6-Phospho-D-gluconate <=> D-Ribulose 5-phosphate. 6-Phospho-D-gluconate + NAD+ <=> D-Ribulose 5-phosphate + CO2 + NADH + H+ (R10221, EC 1.1.1.343). Catalysed by 6-phosphogluconate dehydrogenase: Y590_24660.
beta-D-Glucose 6-phosphate <=> D-Glucono-1,5-lactone 6-phosphate. beta-D-Glucose 6-phosphate + NAD+ <=> D-Glucono-1,5-lactone 6-phosphate + NADH + H+ (R10907, EC 1.1.1.363). Catalysed by glucose-6-phosphate 1-dehydrogenase: Y590_01730, Y590_07080, Y590_12030.
alpha-D-Glucose 6-phosphate <=> beta-D-Fructose 6-phosphate (R02740, EC 5.3.1.9). Catalysed by transaldolase / glucose-6-phosphate isomerase: Y590_22955.
alpha-D-Glucose 6-phosphate <=> D-Fructose 6-phosphate (R13199, EC 5.3.1.9). Catalysed by transaldolase / glucose-6-phosphate isomerase: Y590_22955.
D-Glucose 1-phosphate <=> D-Glucose 6-phosphate (R08639, EC 5.4.2.2). Catalysed by phosphoglucomutase: Y590_13955; phosphomannomutase / phosphoglucomutase: Y590_20555.
D-Glucose 6-phosphate <=> D-Glucose. ATP + D-Glucose <=> ADP + D-Glucose 6-phosphate (R00299, EC 2.7.1.2). Catalysed by glucokinase: Y590_22410.
D-Glucono-1,5-lactone <=> D-Gluconic acid. D-Glucono-1,5-lactone + H2O <=> D-Gluconic acid (R01519, EC 3.1.1.17). Catalysed by gluconolactonase: Y590_02100.
D-Gluconic acid <=> 6-Phospho-D-gluconate. ATP + D-Gluconic acid <=> ADP + 6-Phospho-D-gluconate (R01737, EC 2.7.1.12). Catalysed by gluconokinase: Y590_17005.
D-Glucose 6-phosphate <=> D-Fructose 6-phosphate (R00771, EC 5.3.1.9). Catalysed by transaldolase / glucose-6-phosphate isomerase: Y590_22955.
D-Glucose 6-phosphate <=> 1D-myo-Inositol 3-phosphate (R07324, EC 5.5.1.4). Catalysed by myo-inositol-1-phosphate synthase: Y590_12875.
1D-myo-Inositol 3-phosphate <=> myo-Inositol. 1D-myo-Inositol 3-phosphate + H2O <=> myo-Inositol + Orthophosphate (R01187, EC 3.1.3.25). Catalysed by myo-inositol-1(or 4)-monophosphatase: Y590_02045, Y590_03415.
Starch <=> D-Glucose 1-phosphate. Starch + Orthophosphate <=> Amylose + D-Glucose 1-phosphate (R02111, EC 2.4.1.1). Catalysed by glycogen phosphorylase: Y590_09680; 4-alpha-glucanotransferase: Y590_13030.
Starch <=> Maltose + Dextrin. Starch <=> Dextrin + Maltose (R02112, EC 3.2.1.1). Catalysed by maltose alpha-D-glucosyltransferase / alpha-amylase: Y590_13040.
Maltodextrin <=> Maltose. Maltodextrin + H2O <=> Maltose (R11262, EC 3.2.1.1). Catalysed by maltose alpha-D-glucosyltransferase / alpha-amylase: Y590_13040.
1-Hydroxy-1,2-dihydrolycopene <=> 3,4-Dihydroanhydrorhodovibrin. 1-Hydroxy-1,2-dihydrolycopene + S-Adenosyl-L-methionine <=> 3,4-Dihydroanhydrorhodovibrin + S-Adenosyl-L-homocysteine (R07527, EC 2.1.1.210). Catalysed by demethylspheroidene O-methyltransferase: Y590_13130.
3,4-Dihydroanhydrorhodovibrin <=> 3',4'-Dihydrorhodovibrin. 3,4-Dihydroanhydrorhodovibrin + H2O <=> 3',4'-Dihydrorhodovibrin (R07528, EC 4.2.1.131). Catalysed by carotenoid 1,2-hydratase: Y590_13115.
3',4'-Dihydrorhodovibrin <=> 3,4,3',4'-Tetrahydrospirilloxanthin. 3',4'-Dihydrorhodovibrin + S-Adenosyl-L-methionine <=> 3,4,3',4'-Tetrahydrospirilloxanthin + S-Adenosyl-L-homocysteine (R07529, EC 2.1.1.210). Catalysed by demethylspheroidene O-methyltransferase: Y590_13130.
L-Homoserine <=> O-Succinyl-L-homoserine. Succinyl-CoA + L-Homoserine <=> CoA + O-Succinyl-L-homoserine (R01777, EC 2.3.1.46). Catalysed by homoserine O-acetyltransferase/O-succinyltransferase: Y590_08410, Y590_16560, Y590_20265; homoserine O-succinyltransferase/O-acetyltransferase: Y590_23570.
O-Succinyl-L-homoserine <=> Succinate + L-Cystathionine. O-Succinyl-L-homoserine + L-Cysteine <=> L-Cystathionine + Succinate (R03260, EC 2.5.1.48). Catalysed by cystathionine gamma-synthase: Y590_13800.
Succinate <=> Succinyl-CoA. ATP + Succinate + CoA <=> ADP + Orthophosphate + Succinyl-CoA (R00405, EC 6.2.1.5). Catalysed by succinyl-CoA synthetase alpha subunit: Y590_07745, Y590_17380; succinyl-CoA synthetase beta subunit: sucC (Y590_07740), Y590_17375.
Succinate <=> Fumarate. Quinone + Succinate <=> Hydroquinone + Fumarate (R02164, EC 1.3.5.1). Catalysed by succinate dehydrogenase flavoprotein subunit: Y590_17805; succinate dehydrogenase iron-sulfur subunit: sdhB (Y590_17815); succinate dehydrogenase cytochrome b subunit: Y590_17795; succinate dehydrogenase membrane anchor subunit: Y590_17800.
L-Threonine <=> Glycine. L-Threonine <=> Glycine + Acetaldehyde (R00751, EC 4.1.2.48). Catalysed by threonine aldolase: Y590_15205, Y590_23800.
L-Threonine <=> 2-Oxobutanoate. L-Threonine <=> 2-Oxobutanoate + Ammonia (R00996, EC 4.3.1.19). Catalysed by threonine dehydratase: Y590_14720.
Chlorobactene <=> Hydroxychlorobactene. Chlorobactene + H2O <=> Hydroxychlorobactene (R07543, EC 4.2.1.131). Catalysed by carotenoid 1,2-hydratase: Y590_13115.
beta-Citronellol <=> (R)-(+)-Citronellal. beta-Citronellol + NAD+ <=> (R)-(+)-Citronellal + NADH + H+ (R10125, EC 1.1.1.-). Catalysed by citronellol/citronellal dehydrogenase: Y590_17860.
Fe-coproporphyrin III <=> Coproporphyrin III. Fe-coproporphyrin III + 2 H+ <=> Coproporphyrin III + Fe2+ (R11329, EC 4.99.1.9). Catalysed by protoporphyrin/coproporphyrin ferrochelatase: hemH.
Aminofructose 6-phosphate <=> Iminoerythrose 4-phosphate. Aminofructose 6-phosphate + D-Ribose 5-phosphate <=> Iminoerythrose 4-phosphate + Sedoheptulose 7-phosphate (R06590, EC 2.2.1.1). Catalysed by transketolase: Y590_09990, Y590_09995, Y590_22950.
4,4'-Diaponeurosporene <=> 4,4'-Diaponeurosporenic acid. 4,4'-Diaponeurosporene + 3 Reduced acceptor + 3 Oxygen <=> 4,4'-Diaponeurosporenic acid + 3 Acceptor + 4 H2O (R07654). Catalysed by diapolycopene oxygenase: Y590_16875.
4,4'-Diapolycopene <=> 4,4'-Diapolycopenedial. 4,4'-Diapolycopene + 4 Reduced acceptor + 4 Oxygen <=> 4,4'-Diapolycopenedial + 4 Acceptor + 6 H2O (R09671, EC 1.14.99.44). Catalysed by diapolycopene oxygenase: Y590_16875.
AMP <=> ADP. ATP + AMP <=> 2 ADP (R00127, EC 2.7.4.3). Catalysed by adenylate kinase: Y590_10475.
IMP <=> 1-(5'-Phosphoribosyl)-5-formamido-4-imidazolecarboxamide. IMP + H2O <=> 1-(5'-Phosphoribosyl)-5-formamido-4-imidazolecarboxamide (R01127, EC 3.5.4.10). Catalysed by phosphoribosylaminoimidazolecarboxamide formyltransferase / IMP cyclohydrolase: purH (Y590_12255).
IMP <=> Xanthosine 5'-phosphate. IMP + NAD+ + H2O <=> Xanthosine 5'-phosphate + NADH + H+ (R01130, EC 1.1.1.205). Catalysed by IMP dehydrogenase: Y590_14235.
Xanthosine 5'-phosphate <=> Xanthine. Xanthosine 5'-phosphate + Diphosphate <=> Xanthine + 5-Phospho-alpha-D-ribose 1-diphosphate (R02142, EC 2.4.2.8). Catalysed by hypoxanthine phosphoribosyltransferase: Y590_13815.
Xanthosine 5'-phosphate <=> Xanthosine. Xanthosine 5'-phosphate + H2O <=> Xanthosine + Orthophosphate (R02719, EC 3.1.3.5). Catalysed by 5'-nucleotidase: Y590_25560; 5'/3'-nucleotidase: Y590_21140; 5'-nucleotidase / UDP-sugar diphosphatase: Y590_06875.
Xanthosine <=> Xanthine. Xanthosine + Orthophosphate <=> Xanthine + alpha-D-Ribose 1-phosphate (R02297, EC 2.4.2.1). Catalysed by purine-nucleoside phosphorylase: Y590_14370.
L-Asparagine <=> L-Aspartate. L-Asparagine + H2O <=> L-Aspartate + Ammonia (R00485, EC 3.5.1.1). Catalysed by L-asparaginase: Y590_03450, Y590_21640.
Sulfate <=> Adenylyl sulfate. ATP + Sulfate <=> Diphosphate + Adenylyl sulfate (R00529, EC 2.7.7.4). Catalysed by sulfate adenylyltransferase subunit 1: Y590_10730; sulfate adenylyltransferase subunit 2: Y590_10735.
L-Asparagine <=> L-Aspartate. ATP + L-Aspartate + L-Glutamine + H2O <=> AMP + Diphosphate + L-Asparagine + L-Glutamate (R00578, EC 6.3.5.4). Catalysed by asparagine synthase (glutamine-hydrolysing): Y590_24900.
N-Acetylornithine <=> L-Ornithine. N-Acetylornithine + H2O <=> Acetate + L-Ornithine (R00669, EC 3.5.1.16). Catalysed by acetylornithine deacetylase: Y590_01330.
Ethanol <=> Acetaldehyde. Ethanol + NAD+ <=> Acetaldehyde + NADH + H+ (R00754, EC 1.1.1.1). Catalysed by alcohol / (R,R)-butanediol / aldehyde dehydrogenase: Y590_17595.
5-Phosphoribosylamine <=> 5-Phospho-alpha-D-ribose 1-diphosphate. 5-Phosphoribosylamine + Diphosphate + L-Glutamate <=> L-Glutamine + 5-Phospho-alpha-D-ribose 1-diphosphate + H2O (R01072, EC 2.4.2.14). Catalysed by amidophosphoribosyltransferase: Y590_19555.
L-Leucine <=> 4-Methyl-2-oxopentanoate. L-Leucine + 2-Oxoglutarate <=> 4-Methyl-2-oxopentanoate + L-Glutamate (R01090, EC 2.6.1.42). Catalysed by branched-chain amino acid aminotransferase: Y590_12360, Y590_19420, Y590_23555.
Butanoyl-CoA <=> Crotonoyl-CoA. Butanoyl-CoA + FAD <=> FADH2 + Crotonoyl-CoA (R01175, EC 1.3.8.7). Catalysed by acyl-CoA dehydrogenase: Y590_23530.
alpha-D-Glucose <=> beta-D-Glucose (R01602, EC 5.1.3.3). Catalysed by aldose 1-epimerase: Y590_13875.
beta-D-Glucose <=> beta-D-Glucose 6-phosphate. ATP + beta-D-Glucose <=> ADP + beta-D-Glucose 6-phosphate (R01600, EC 2.7.1.2). Catalysed by glucokinase: Y590_22410.
Apo-[acyl-carrier protein] <=> Acyl-carrier protein. CoA + Apo-[acyl-carrier protein] <=> Adenosine 3',5'-bisphosphate + Acyl-carrier protein (R01625, EC 2.7.8.7). Catalysed by holo-[acyl-carrier protein] synthase: Y590_10920.
alpha-D-Glucose <=> alpha-D-Glucose 6-phosphate. ATP + alpha-D-Glucose <=> ADP + alpha-D-Glucose 6-phosphate (R01786, EC 2.7.1.2). Catalysed by glucokinase: Y590_22410.
(S)-3-Hydroxybutanoyl-CoA <=> Acetoacetyl-CoA. (S)-3-Hydroxybutanoyl-CoA + NAD+ <=> Acetoacetyl-CoA + NADH + H+ (R01975, EC 1.1.1.35). Catalysed by 3-hydroxyacyl-CoA dehydrogenase / enoyl-CoA hydratase / 3-hydroxybutyryl-CoA epimerase: Y590_15830, Y590_22170.
N-Acetylornithine <=> N-Acetyl-L-glutamate 5-semialdehyde. N-Acetylornithine + 2-Oxoglutarate <=> N-Acetyl-L-glutamate 5-semialdehyde + L-Glutamate (R02283, EC 2.6.1.11). Catalysed by acetylornithine/N-succinyldiaminopimelate aminotransferase: Y590_20305.
Prunasin <=> Mandelonitrile. Prunasin + H2O <=> Mandelonitrile + D-Glucose (R02558, EC 3.2.1.21). Catalysed by beta-glucosidase: Y590_11985.
(R,R)-Butane-2,3-diol <=> (R)-Acetoin. (R,R)-Butane-2,3-diol + NAD+ <=> (R)-Acetoin + NADH + H+ (R02946, EC 1.1.1.4). Catalysed by alcohol / (R,R)-butanediol / aldehyde dehydrogenase: Y590_17595.
Prunasin <=> Amygdalin. Prunasin + D-Glucose <=> Amygdalin + H2O (R02985, EC 3.2.1.21). Catalysed by beta-glucosidase: Y590_11985.
(S)-3-Hydroxybutanoyl-CoA <=> Crotonoyl-CoA. (S)-3-Hydroxybutanoyl-CoA <=> Crotonoyl-CoA + H2O (R03026, EC 4.2.1.150, 4.2.1.17). Catalysed by short-chain-enoyl-CoA hydratase: Y590_23790; 3-hydroxyacyl-CoA dehydrogenase / enoyl-CoA hydratase / 3-hydroxybutyryl-CoA epimerase: Y590_15830, Y590_22170.
(S)-2-Methylbutanoyl-CoA <=> 2-Methylbut-2-enoyl-CoA. (S)-2-Methylbutanoyl-CoA + Acceptor <=> 2-Methylbut-2-enoyl-CoA + Reduced acceptor (R03172, EC 1.3.8.7). Catalysed by acyl-CoA dehydrogenase: Y590_23530.
5-Phosphoribosylamine <=> 5'-Phosphoribosylglycinamide. ATP + 5-Phosphoribosylamine + Glycine <=> ADP + Orthophosphate + 5'-Phosphoribosylglycinamide (R04144, EC 6.3.4.13). Catalysed by phosphoribosylamine---glycine ligase: Y590_19040.
5'-Phosphoribosylglycinamide <=> 5'-Phosphoribosyl-N-formylglycinamide. 10-Formyltetrahydrofolate + 5'-Phosphoribosylglycinamide <=> Tetrahydrofolate + 5'-Phosphoribosyl-N-formylglycinamide (R04325, EC 2.1.2.2). Catalysed by phosphoribosylglycinamide formyltransferase 1: Y590_09840.
5'-Phosphoribosyl-N-formylglycinamide <=> 2-(Formamido)-N1-(5'-phosphoribosyl)acetamidine. ATP + 5'-Phosphoribosyl-N-formylglycinamide + L-Glutamine + H2O <=> ADP + Orthophosphate + 2-(Formamido)-N1-(5'-phosphoribosyl)acetamidine + L-Glutamate (R04463, EC 6.3.5.3). Catalysed by phosphoribosylformylglycinamidine synthase subunit PurS: Y590_02030; phosphoribosylformylglycinamidine synthase subunit PurQ / glutaminase: Y590_02035; phosphoribosylformylglycinamidine synthase subunit PurL: Y590_00040.
2-(Formamido)-N1-(5'-phosphoribosyl)acetamidine <=> Aminoimidazole ribotide. ATP + 2-(Formamido)-N1-(5'-phosphoribosyl)acetamidine <=> ADP + Orthophosphate + Aminoimidazole ribotide (R04208, EC 6.3.3.1). Catalysed by phosphoribosylformylglycinamidine cyclo-ligase: Y590_09845.
Aminoimidazole ribotide <=> 5-Carboxyamino-1-(5-phospho-D-ribosyl)imidazole. ATP + Aminoimidazole ribotide + HCO3- <=> ADP + Orthophosphate + 5-Carboxyamino-1-(5-phospho-D-ribosyl)imidazole (R07404, EC 6.3.4.18). Catalysed by 5-(carboxyamino)imidazole ribonucleotide synthase: Y590_09345.
5-Carboxyamino-1-(5-phospho-D-ribosyl)imidazole <=> 1-(5-Phospho-D-ribosyl)-5-amino-4-imidazolecarboxylate (R07405, EC 5.4.99.18). Catalysed by 5-(carboxyamino)imidazole ribonucleotide mutase: purE (Y590_09340).
1-(5-Phospho-D-ribosyl)-5-amino-4-imidazolecarboxylate <=> 1-(5'-Phosphoribosyl)-5-amino-4-(N-succinocarboxamide)-imidazole. ATP + 1-(5-Phospho-D-ribosyl)-5-amino-4-imidazolecarboxylate + L-Aspartate <=> ADP + Orthophosphate + 1-(5'-Phosphoribosyl)-5-amino-4-(N-succinocarboxamide)-imidazole (R04591, EC 6.3.2.6). Catalysed by phosphoribosylaminoimidazole-succinocarboxamide synthase: Y590_01975.
1-(5'-Phosphoribosyl)-5-amino-4-(N-succinocarboxamide)-imidazole <=> 1-(5'-Phosphoribosyl)-5-amino-4-imidazolecarboxamide. 1-(5'-Phosphoribosyl)-5-amino-4-(N-succinocarboxamide)-imidazole <=> Fumarate + 1-(5'-Phosphoribosyl)-5-amino-4-imidazolecarboxamide (R04559, EC 4.3.2.2). Catalysed by adenylosuccinate lyase: Y590_03980.
1-(5'-Phosphoribosyl)-5-amino-4-imidazolecarboxamide <=> 1-(5'-Phosphoribosyl)-5-formamido-4-imidazolecarboxamide. 10-Formyltetrahydrofolate + 1-(5'-Phosphoribosyl)-5-amino-4-imidazolecarboxamide <=> Tetrahydrofolate + 1-(5'-Phosphoribosyl)-5-formamido-4-imidazolecarboxamide (R04560, EC 2.1.2.3). Catalysed by phosphoribosylaminoimidazolecarboxamide formyltransferase / IMP cyclohydrolase: purH.
(2S,3S)-3-Hydroxy-2-methylbutanoyl-CoA <=> 2-Methylacetoacetyl-CoA. (2S,3S)-3-Hydroxy-2-methylbutanoyl-CoA + NAD+ <=> 2-Methylacetoacetyl-CoA + NADH + H+ (R04203, EC 1.1.1.35). Catalysed by 3-hydroxyacyl-CoA dehydrogenase / enoyl-CoA hydratase / 3-hydroxybutyryl-CoA epimerase: Y590_15830, Y590_22170.
(2S,3S)-3-Hydroxy-2-methylbutanoyl-CoA <=> 2-Methylbut-2-enoyl-CoA. (2S,3S)-3-Hydroxy-2-methylbutanoyl-CoA <=> 2-Methylbut-2-enoyl-CoA + H2O (R04204, EC 4.2.1.17). Catalysed by 3-hydroxyacyl-CoA dehydrogenase / enoyl-CoA hydratase / 3-hydroxybutyryl-CoA epimerase: Y590_15830, Y590_22170.
2-Octaprenyl-6-methoxy-1,4-benzoquinone <=> 2-Octaprenyl-3-methyl-6-methoxy-1,4-benzoquinone. 2-Octaprenyl-6-methoxy-1,4-benzoquinone + S-Adenosyl-L-methionine <=> 2-Octaprenyl-3-methyl-6-methoxy-1,4-benzoquinone + S-Adenosyl-L-homocysteine (R04990). Catalysed by demethylmenaquinone methyltransferase / 2-methoxy-6-polyprenyl-1,4-benzoquinol methylase: Y590_19535.
Ethanol <=> Acetaldehyde. Ethanol + 2 Ferricytochrome c <=> 2 Ferrocytochrome c + Acetaldehyde + 2 H+ (R05198, EC 1.1.2.8). Catalysed by alcohol dehydrogenase (cytochrome c): Y590_05690.
2-Octaprenyl-3-methyl-5-hydroxy-6-methoxy-1,4-benzoquinone <=> Ubiquinone-8. 2-Octaprenyl-3-methyl-5-hydroxy-6-methoxy-1,4-benzoquinone + S-Adenosyl-L-methionine <=> Ubiquinone-8 + S-Adenosyl-L-homocysteine (R05614, EC 2.1.1.64). Catalysed by 2-polyprenyl-6-hydroxyphenyl methylase / 3-demethylubiquinone-9 3-methyltransferase: Y590_03805.
Chlorophyllide <=> Protochlorophyllide. Chlorophyllide + Oxidized ferredoxin + 2 ADP + 2 Orthophosphate <=> Protochlorophyllide + Reduced ferredoxin + 2 ATP + 2 H2O (R06282, EC 1.3.7.7). Catalysed by light-independent protochlorophyllide reductase subunit L: chlL (Y590_24595); light-independent protochlorophyllide reductase subunit N: Y590_24610; light-independent protochlorophyllide reductase subunit B: Y590_24605.
Chlorophyllide <=> Chlorophyll a. Chlorophyllide + Phytyl diphosphate <=> Chlorophyll a + Diphosphate (R06284, EC 2.5.1.62). Catalysed by chlorophyll/bacteriochlorophyll a synthase: Y590_24630.
Chlorophyllide b <=> Chlorophyll b. Chlorophyllide b + Phytyl diphosphate <=> Chlorophyll b + Diphosphate (R09067, EC 2.5.1.62). Catalysed by chlorophyll/bacteriochlorophyll a synthase: Y590_24630.
Chlorophyllide <=> 3-Vinylbacteriochlorophyllide a. Chlorophyllide + 2 Reduced ferredoxin + ATP + H2O + 2 H+ <=> 3-Vinylbacteriochlorophyllide a + 2 Oxidized ferredoxin + ADP + Orthophosphate (R09053, EC 1.3.7.15). Catalysed by 3,8-divinyl chlorophyllide a/chlorophyllide a reductase subunit X: Y590_13140; 3,8-divinyl chlorophyllide a/chlorophyllide a reductase subunit Y: Y590_13145; 3,8-divinyl chlorophyllide a/chlorophyllide a reductase subunit Z: Y590_13150.
3-Vinylbacteriochlorophyllide a <=> 3-Hydroxyethylbacteriochlorophyllide a. 3-Vinylbacteriochlorophyllide a + H2O <=> 3-Hydroxyethylbacteriochlorophyllide a (R09054, EC 4.2.1.165). Catalysed by 3-vinyl bacteriochlorophyllide hydratase: Y590_24615.
3-Hydroxyethylbacteriochlorophyllide a <=> Bacteriochlorophyllide a. 3-Hydroxyethylbacteriochlorophyllide a + NAD+ <=> Bacteriochlorophyllide a + NADH + H+ (R09055, EC 1.1.1.396). Catalysed by bacteriochlorophyllide a dehydrogenase: Y590_13135.
Bacteriochlorophyllide a <=> Geranylgeranyl bacteriochlorophyllide a. Geranylgeranyl diphosphate + Bacteriochlorophyllide a <=> Geranylgeranyl bacteriochlorophyllide a + Diphosphate (R11514, EC 2.5.1.133). Catalysed by chlorophyll/bacteriochlorophyll a synthase: Y590_24630.
Chlorophyllide <=> 3-Hydroxyethylchlorophyllide a. Chlorophyllide + H2O <=> 3-Hydroxyethylchlorophyllide a (R09059, EC 4.2.1.165). Catalysed by 3-vinyl bacteriochlorophyllide hydratase: Y590_24615.
3-Hydroxyethylchlorophyllide a <=> 3-Hydroxyethylbacteriochlorophyllide a. 3-Hydroxyethylchlorophyllide a + 2 Reduced ferredoxin + ATP + H2O + 2 H+ <=> 3-Hydroxyethylbacteriochlorophyllide a + 2 Oxidized ferredoxin + ADP + Orthophosphate (R09060, EC 1.3.7.15). Catalysed by 3,8-divinyl chlorophyllide a/chlorophyllide a reductase subunit X: Y590_13140; 3,8-divinyl chlorophyllide a/chlorophyllide a reductase subunit Y: Y590_13145; 3,8-divinyl chlorophyllide a/chlorophyllide a reductase subunit Z: Y590_13150.
Diplopterol <=> Squalene. Squalene + H2O <=> Diplopterol (R07323, EC 4.2.1.129). Catalysed by squalene-hopene/tetraprenyl-beta-curcumene cyclase: Y590_09040.
Ethanol <=> Acetaldehyde. Ethanol + 2 Ferricytochrome cL <=> Acetaldehyde + 2 Ferrocytochrome cL + 2 H+ (R09127, EC 1.1.2.7). Catalysed by methanol dehydrogenase (cytochrome c) subunit 1: Y590_20685; methanol dehydrogenase (cytochrome c) subunit 2: Y590_20670.
Bacteriochlorophyll a <=> Geranylgeranyl bacteriochlorophyllide a. Bacteriochlorophyll a + 3 NADP+ <=> Geranylgeranyl bacteriochlorophyllide a + 3 NADPH + 3 H+ (R11226, EC 1.3.1.111). Catalysed by geranylgeranyl diphosphate/geranylgeranyl-bacteriochlorophyllide a reductase: Y590_24640.
UDP-glucose <=> D-Glucose 1-phosphate. UTP + D-Glucose 1-phosphate <=> Diphosphate + UDP-glucose (R00289, EC 2.7.7.9). Catalysed by UTP--glucose-1-phosphate uridylyltransferase: Y590_16005.
D-Fructose <=> D-Fructose 6-phosphate. ATP + D-Fructose <=> ADP + D-Fructose 6-phosphate (R00760, EC 2.7.1.4). Catalysed by fructokinase: Y590_11195.
UDP-glucose <=> Sucrose 6'-phosphate. UDP-glucose + D-Fructose 6-phosphate <=> UDP + Sucrose 6'-phosphate (R00766, EC 2.4.1.14). Catalysed by sucrose-phosphate synthase: Y590_00410.
Sucrose <=> D-Fructose. Sucrose + H2O <=> D-Fructose + D-Glucose (R00801, EC 3.2.1.20). Catalysed by alpha-glucosidase: Y590_09675.
UDP-glucose <=> alpha,alpha'-Trehalose 6-phosphate. UDP-glucose + alpha-D-Glucose 6-phosphate <=> UDP + alpha,alpha'-Trehalose 6-phosphate (R02737, EC 2.4.1.15). Catalysed by trehalose 6-phosphate synthase: Y590_07245.
alpha,alpha'-Trehalose 6-phosphate <=> alpha,alpha-Trehalose. alpha,alpha'-Trehalose 6-phosphate + H2O <=> alpha,alpha-Trehalose + Orthophosphate (R02778, EC 3.1.3.12). Catalysed by trehalose 6-phosphate phosphatase: Y590_22425.
Prephytoene diphosphate <=> all-trans-Phytoene + Diphosphate (R07270, EC 2.5.1.32). Catalysed by 15-cis-phytoene synthase: Y590_14615, Y590_21100.
Enzyme N6-(dihydrolipoyl)lysine + NAD+ <=> Enzyme N6-(lipoyl)lysine + NADH + H+ (R07618, EC 1.8.1.4). Catalysed by dihydrolipoyl dehydrogenase: Y590_07765, Y590_13460, Y590_20340.

## Other genes on the map
Y590_09740: homospermidine synthase [K00808; EC 2.5.1.44]
Y590_13975: pyruvate phosphate dikinase [K01006; EC 2.7.9.1]
Y590_09795: phosphate acyltransferase [K03621; EC 2.3.1.274]
Y590_18675: IucA/IucC family protein [K24108; EC 6.3.2.-]
Y590_18680: IucA/IucC family protein [K24109; EC 6.3.2.-]

## Modules complete in this genome
Valine/isoleucine biosynthesis, pyruvate => valine / 2-oxobutanoate => isoleucine (M00019)
Cysteine biosynthesis, serine => cysteine (M00021)
Shikimate pathway, phosphoenolpyruvate + erythrose-4P => chorismate (M00022)
Tryptophan biosynthesis, chorismate => tryptophan (M00023)
Histidine biosynthesis, PRPP => histidine (M00026)
Threonine biosynthesis, aspartate => homoserine => threonine (M00018)
Lycopene biosynthesis, geranylgeranyl-PP => lycopene (M00097)
Leucine biosynthesis, 2-oxoisovalerate => 2-oxoisocaproate (M00432)
dTDP-L-Rha biosynthesis, Glc-1P => dTDP-L-Rha (M00793)
Spirilloxanthin biosynthesis, bacteria, lycopene => spirilloxanthin (M01039)

## Related pathways
Glycolysis / Gluconeogenesis; Citrate cycle (TCA cycle); Pentose phosphate pathway; Ascorbate and aldarate metabolism; Ubiquinone and other terpenoid-quinone biosynthesis; Arginine biosynthesis; Purine metabolism; Alanine, aspartate and glutamate metabolism; Glycine, serine and threonine metabolism; Monobactam biosynthesis; Cysteine and methionine metabolism; Valine, leucine and isoleucine degradation; Valine, leucine and isoleucine biosynthesis; Lysine biosynthesis; Carbapenem biosynthesis; Histidine metabolism; Tryptophan metabolism; Phenylalanine, tyrosine and tryptophan biosynthesis; Novobiocin biosynthesis; Phenazine biosynthesis; Cyanoamino acid metabolism; Starch and sucrose metabolism; Streptomycin biosynthesis; Polyketide sugar unit biosynthesis; Acarbose and validamycin biosynthesis; Glycerophospholipid metabolism; Glyoxylate and dicarboxylate metabolism; Butanoate metabolism; Riboflavin metabolism; Pantothenate and CoA biosynthesis; Porphyrin metabolism; Terpenoid backbone biosynthesis; Carotenoid biosynthesis; Sesquiterpenoid and triterpenoid biosynthesis; Biosynthesis of various alkaloids; Biosynthesis of various plant secondary metabolites; Biosynthesis of siderophore group nonribosomal peptides
